Pantothenate and CoA biosynthesis in Clostridiales bacterium UBA738
Subsystem of 1950931.0 (lanl/friendlyNets), a genome-scale metabolic model of Clostridiales bacterium UBA738. It holds 7 reactions and 5 genes.
The model file names no subsystems; reactions are grouped by the subsystem or pathway that their identifiers have in BiGG, VMH, KEGG or MetaCyc, so a group may be only a fragment of its pathway.

reaction | equation | compartment | EC | gene rule | PMID
CoA:apo-[acyl-carrier-protein] pantetheinephosphotransferase | apo-ACP + CoA <-> Adenosine 3-5-bisphosphate + ACP | cytosol | 2.7.8.-, 2.7.8.7 | MCX7951487.1 | -
ATP:pantothenate 4'-phosphotransferase | PAN + ATP -> 4-phosphopantothenate + ADP + H+ | cytosol | 2.7.1.33 | MCX7950655.1 | -
ATP:pantothenate 4'-phosphotransferase | N-Pantothenoylcysteine + ATP -> (R)-4'-Phosphopantothenoyl-L-cysteine + ADP + H+ | cytosol | 2.7.1.33 | MCX7950655.1 | -
ATP:pantothenate 4'-phosphotransferase | Pantetheine + ATP -> ADP + H+ + Phosphopantetheine | cytosol | 2.7.1.33, 2.7.1.34 | MCX7950655.1 | -
ATP:pantetheine-4'-phosphate adenylyltransferase | Phosphopantetheine + ATP -> PPi + Dephospho-CoA | cytosol | 2.7.7.3 | MCX7951736.1 | -
2,3-Dihydroxy-3-methylbutanoate:NADP+ oxidoreductase (isomerizing) | ALCTT + NADPH + H+ <-> NADP + 2,3-Dihydroxy-isovalerate | cytosol | 1.1.1.86 | MCX7951676.1 | -
2,3-Dihydroxy-3-methylbutanoate hydro-lyase | 2,3-Dihydroxy-isovalerate -> 3-Methyl-2-oxobutanoate + H2O | cytosol | 4.2.1.9 | MCX7951675.1 | -

Genes: MCX7951675.1, MCX7951736.1, MCX7951487.1, MCX7950655.1, MCX7951676.1